L_sakei_subsp_sakei (behzadk/ParaGEM): Lipids
Organism: an organism or community that the file does not name
11 reactions and 2 genes.
The model file names no subsystems; reactions are grouped by the subsystem or pathway that their identifiers have in BiGG, VMH, KEGG or MetaCyc, so a group may be only a fragment of its pathway.

reaction | equation | compartment | EC | gene rule | PMID
Fatty acid  CoA ligase  Iso C140 | ATP + CoA + Fatty acid (Iso-C14:0) => AMP + Diphosphate + Iso C140 CoA | cytosol | - | - | -
1 acylglycerol 3 phosphate O acyltransferase | 0.1 Palmitoyl-CoA (n-C16:0CoA) + 0.03 Tetradecanoyl-CoA (n-C14:0CoA) + 0.01 1 Acyl sn glycerol 3 phsophate + 0.07 Iso C170 CoA + 0.17 Anteiso C170 CoA + 0.01 Iso C140 CoA + 0.2 Iso C150 CoA + 0.34 Anteiso C150 CoA + 0.05 Iso C160 CoA + 0.03 Stearyl CoA n C180CoA <=> CoA + 0.01 1 2 diacyl sn glycerol 3 phosphate | cytosol | - | KRK71430_1 | -
Phosphatidic acid phosphatase | H2O + 0.01 1 2 diacyl sn glycerol 3 phosphate => Phosphate + 0.01 1 2 diacylglycerol | cytosol | - | - | -
Diacylglycerol kinase | ATP + 0.01 1 2 diacylglycerol => ADP + H+ + 0.01 1 2 diacyl sn glycerol 3 phosphate | cytosol | - | KRK72213_1 | -
UDP glucosyltransferase  diglucosyl | 2 UDPglucose + 0.01 1 2 diacylglycerol => 2 H+ + 2 UDP + 0.01 Diglucosyl 1 2 diacylglycerol | cytosol | - | - | -
Glycerol 3 phosphate O acyltransferase | Glycerol 3-phosphate + 0.1 Palmitoyl-CoA (n-C16:0CoA) + 0.03 Tetradecanoyl-CoA (n-C14:0CoA) + 0.07 Iso C170 CoA + 0.17 Anteiso C170 CoA + 0.01 Iso C140 CoA + 0.2 Iso C150 CoA + 0.34 Anteiso C150 CoA + 0.05 Iso C160 CoA + 0.03 Stearyl CoA n C180CoA => CoA + 0.01 1 Acyl sn glycerol 3 phsophate | cytosol | - | - | -
Fatty acid  CoA ligase  anteiso C150 | ATP + CoA + Fatty acid (Anteiso-C15:0) => AMP + Diphosphate + Anteiso C150 CoA | cytosol | - | - | -
Fatty acid  CoA ligase  Iso C150 | ATP + CoA + Fatty acid (Iso-C15:0) => AMP + Diphosphate + Iso C150 CoA | cytosol | - | - | -
Fatty acid  CoA ligase  Iso C160 | ATP + CoA + Fatty acid (iso-C16:0) => AMP + Diphosphate + Iso C160 CoA | cytosol | - | - | -
Fatty acid  CoA ligase  anteiso C170 | ATP + CoA + Fatty acid (Anteiso-C17:0) => AMP + Diphosphate + Anteiso C170 CoA | cytosol | - | - | -
Fatty acid  CoA ligase  Iso C170 | ATP + CoA + Fatty acid (Iso-C17:0) => AMP + Diphosphate + Iso C170 CoA | cytosol | - | - | -